Glycolysis / Gluconeogenesis in Rudanella lutea DSM 19387
Subsystem of EMBL GEMs Rudanella lutea DSM 19387, a genome-scale metabolic model of Rudanella lutea DSM 19387. It holds 21 reactions and 25 genes.
The model file names no subsystems; reactions are grouped by the subsystem or pathway that their identifiers have in BiGG, VMH, KEGG or MetaCyc, so a group may be only a fragment of its pathway.

reaction | equation | compartment | EC | gene rule | PMID
Alcohol dehydrogenase (ethanol, NADP) | Ethanol + Nicotinamide adenine dinucleotide phosphate <=> Acetaldehyde + H+ + Nicotinamide adenine dinucleotide phosphate - reduced | cytosol | 1.1.1.1, 1.1.1.184, 1.1.1.2 | WP_019987399.1 or WP_019991124.1 | -
Enolase | D-Glycerate 2-phosphate <=> H2O + Phosphoenolpyruvate | cytosol | 4.2.1.11 | WP_019988529.1 | -
Pyruvate kinase | ADP + H+ + Phosphoenolpyruvate => ATP + Pyruvate | cytosol | 2.7.1.40 | WP_019989222.1 or WP_019989590.1 | -
Pyruvate-ferredoxin oxidoreductase | Coenzyme A + Pyruvate + 2 Oxidized ferredoxin => Acetyl-CoA + CO2 + H+ + 2 Reduced ferredoxin | cytosol | 1.2.7.1, 1.2.7.11 | - | -
Glycine-cleavage complex | Nicotinamide adenine dinucleotide + Dihydrolipolprotein => H+ + Nicotinamide adenine dinucleotide - reduced + Lipoylprotein | cytosol | 1.8.1.4 | WP_019989091.1 | -
Hexokinase (D-glucose:ATP) | ATP + D-Glucose => ADP + D-Glucose 6-phosphate + H+ | cytosol | 2.7.1.2 | WP_019989668.1 or WP_019989671.1 | -
Glucose-6-phosphate isomerase | D-Glucose 6-phosphate <=> D-Fructose 6-phosphate | cytosol | 5.3.1.9 | WP_019990548.1 | -
Phosphofructokinase | ATP + D-Fructose 6-phosphate => ADP + D-Fructose 1,6-bisphosphate + H+ | cytosol | 2.7.1.11 | WP_019988961.1 | -
Fructose-bisphosphate aldolase | D-Fructose 1,6-bisphosphate <=> Dihydroxyacetone phosphate + Glyceraldehyde 3-phosphate | cytosol | 4.1.2.13 | WP_019987362.1 | -
Triose-phosphate isomerase | Dihydroxyacetone phosphate <=> Glyceraldehyde 3-phosphate | cytosol | 5.3.1.1 | WP_019988764.1 or WP_019989858.1 | -
Glyceraldehyde-3-phosphate dehydrogenase | Glyceraldehyde 3-phosphate + Nicotinamide adenine dinucleotide + Phosphate <=> 3-Phospho-D-glyceroyl phosphate + H+ + Nicotinamide adenine dinucleotide - reduced | cytosol | 1.2.1.59 | WP_019986640.1 | -
Glyceraldehyde-3-phosphate dehydrogenase (NAD(P)+) (phosphorylating) | 3-Phospho-D-glyceroyl phosphate + H+ + Nicotinamide adenine dinucleotide phosphate - reduced => Glyceraldehyde 3-phosphate + Nicotinamide adenine dinucleotide phosphate + Phosphate | cytosol | 1.2.1.59 | WP_019986640.1 | -
Phosphoglycerate kinase | 3-Phospho-D-glycerate + ATP <=> 3-Phospho-D-glyceroyl phosphate + ADP | cytosol | 2.7.2.3 | WP_019989858.1 | -
Fructose-bisphosphatase | D-Fructose 1,6-bisphosphate + H2O => D-Fructose 6-phosphate + Phosphate | cytosol | 3.1.3.11 | WP_019986785.1 or WP_019991252.1 | -
PEPCK re | GTP + Oxaloacetate => CO2 + GDP + Phosphoenolpyruvate | cytosol | 4.1.1.32 | WP_019988671.1 | -
Phosphoglycerate mutase | D-Glycerate 2-phosphate <=> 3-Phospho-D-glycerate | cytosol | 5.4.2.12 | WP_019988532.1 or WP_019989755.1 or WP_019989841.1 | -
1,4-alpha-glucan branching enzyme (glycogen -> bglycogen) | Glycogen => Branching glycogen | cytosol | 2.4.1.18 | WP_019990744.1 | -
Glycogen debranching enzyme (bglycogen -> glycogen) | Branching glycogen => Glycogen | cytosol | 2.4.1.18 | WP_019988097.1 | -
Glycogen phosphorylase | Glycogen + Phosphate => D-Glucose 1-phosphate | cytosol | - | WP_019990744.1 or WP_027302865.1 | -
Glucose-1-phosphate adenylyltransferase | ATP + D-Glucose 1-phosphate + H+ => ADPglucose + Diphosphate | cytosol | 2.7.7.27 | - | -
Glycogen synthase (ADPGlc) | ADPglucose => ADP + Glycogen + H+ | cytosol | 2.4.1.21 | WP_019988432.1 or WP_019990024.1 | -

Genes: WP_019987399.1, WP_019991124.1, WP_019988529.1, WP_019987362.1, WP_019986785.1, WP_019991252.1, WP_019986640.1, WP_019989091.1, WP_019990744.1, WP_027302865.1, WP_019988432.1, WP_019990024.1, WP_019988097.1, WP_019989668.1, WP_019989671.1, WP_019988671.1, WP_019988961.1, WP_019990548.1, WP_019989858.1, WP_019988532.1, WP_019989755.1, WP_019989841.1, WP_019989222.1, WP_019989590.1, WP_019988764.1